Fatty acid oxidation in Escherichia coli MS 119 7
Subsystem of AGORA2 Escherichia coli MS 119 7, a genome-scale metabolic model of Escherichia coli MS 119 7, version 2.01. It holds 22 reactions and 22 genes.

reaction | equation | compartment | EC | gene rule | PMID
ACACT2r: acetyl-CoA C-acyltransferase (butanoyl-CoA) (r) | Acetyl-CoA + Butanoyl-CoA <=> 3-Oxohexanoyl-CoA + CoA | cytosol | 2.3.1.16 | (HMPREF9346_RS14240 or WP_000438729.1 or WP_000531990.1 or HMPREF9346_RS09080) or (WP_000656027.1 or HMPREF9346_RS14240 or HMPREF9346_RS09080 or HMPREF9346_RS21245) | -
ACACT3r: acetyl-CoA C-acyltransferase (hexanoyl-CoA) (r) | Acetyl-CoA + Hexanoyl-CoA (n-C6:0CoA) <=> 3-Oxooctanoyl-CoA + CoA | cytosol | 2.3.1.16 | WP_000438729.1 or HMPREF9346_RS09080 or WP_000531990.1 or HMPREF9346_RS14240 | -
ACACT4r: acetyl-CoA C-acyltransferase (octanoyl-CoA) (r) | Acetyl-CoA + Octanoyl-CoA (n-C8:0CoA) <=> 3-Oxodecanoyl-CoA + CoA | cytosol | 2.3.1.16 | HMPREF9346_RS14240 or WP_000531990.1 or HMPREF9346_RS09080 or WP_000438729.1 | -
ACACT5r: acetyl-CoA C-acyltransferase (decanoyl-CoA) (r) | Acetyl-CoA + Decanoyl-CoA (n-C10:0CoA) <=> 3-Oxododecanoyl-CoA + CoA | cytosol | 2.3.1.16 | HMPREF9346_RS14240 or WP_000531990.1 or HMPREF9346_RS09080 or WP_000438729.1 | -
ACACT6r: acetyl-CoA C-acyltransferase (dodecanoyl-CoA) (r) | Acetyl-CoA + Dodecanoyl-CoA (n-C12:0CoA) <=> 3-Oxotetradecanoyl-CoA + CoA | cytosol | 2.3.1.16 | HMPREF9346_RS09080 or WP_000531990.1 or WP_000438729.1 or HMPREF9346_RS14240 | -
ACACT7r: acetyl-CoA C-acyltransferase (tetradecanoyl-CoA) (r) | Acetyl-CoA + Tetradecanoyl-CoA (n-C14:0CoA) <=> 3-oxopalmitoyl-CoA(4-) + CoA | cytosol | 2.3.1.16 | HMPREF9346_RS14240 or WP_000531990.1 or HMPREF9346_RS09080 or WP_000438729.1 | -
ACAH: O-Acylcarnitine acylhydrolase | H2O + O-Acylcarnitine <=> R total + L-Carnitine + H+ | cytosol | - | HMPREF9346_RS10980 or WP_000815435.1 | -
CRNCBCT: crotonobetainyl-CoA: carnitine CoA transferase | L-Carnitine + crotonobetainyl-CoA <=> L-Carnitinyl-CoA + crotonobetaine | cytosol | 2.8.3.21 | HMPREF9346_RS15345 | -
ACCOAC: Acetyl Coenzyme A Carboxylase | Acetyl-CoA + ATP + Bicarbonate => ADP + H+ + Malonyl-CoA + phosphate | cytosol | 6.4.1.2 | HMPREF9346_RS05295 | -
MCOATA: Malonyl Coenzyme A-Acp Transacylase | acyl carrier protein + Malonyl-CoA <=> CoA + Malonyl-[acyl-carrier protein] | cytosol | 2.3.1.85 | HMPREF9346_RS19035 | -
BBTCOAOX: Butyrobetainyl-CoA conversion to crotonobetainyl-CoA | gamma-butyrobetainyl-CoA + NAD+ <=> crotonobetainyl-CoA + H+ + NADH | cytosol | - | - | -
CE4843HYDc: Acylcoa Hydrolase, Cis, Cis-11, 14-Eicosadienoyl Coenzyme A | cis,cis-11,14-eicosadienoyl-CoA + H2O => CoA + Cis,Cis-11,14-Eicosadienoic Acid + H+ | cytosol | - | HMPREF9346_RS12550 or HMPREF9346_RS22250 | -
DCOAH: (13Z,16Z)-Docosadi-13,16-enoyl-CoA hydrolase | (13Z,16Z)-Docosadi-13,16-enoyl-CoA + H2O <=> CoA + 13,16-Docosadienoic acid + 2 H+ | cytosol | - | HMPREF9346_RS22250 or HMPREF9346_RS12550 | -
FA80ACPHi: fatty-acyl-ACP hydrolase | H2O + Octanoyl-ACP (n-C8:0ACP) => acyl carrier protein + H+ + octanoate (n-C8:0) | cytosol | 3.1.2.21 | HMPREF9346_RS12550 or HMPREF9346_RS22250 | -
ACOATA: Acetyl Coenzyme A Acp Transacylase | acyl carrier protein + Acetyl-CoA <=> Acetyl-ACP + CoA | cytosol | 2.3.1.38 | HMPREF9346_RS19030 and HMPREF9346_RS19050 | -
FAACPH: fatty-acyl-ACP hydrolase | Decanoyl-ACP (n-C10:0ACP) + H2O <=> acyl carrier protein + caprate + H+ | cytosol | - | HMPREF9346_RS12550 or HMPREF9346_RS22250 | -
HACLCOAOR: (3S)-3-Hydroxyacyl-CoA:NAD+ oxidoreductase | (S)-3-Hydroxyacyl-CoA + NAD+ <=> 3-Oxoacyl-CoA + H+ + NADH | cytosol | - | HMPREF9346_RS09075 or HMPREF9346_RS14245 | -
HMR_0366: Palmitoyl Coenzyme A Hydrolase | clupanodonyl CoA + H2O => clupanodonic acid + CoA + H+ | cytosol | 3.1.2.2 | HMPREF9346_RS12550 or HMPREF9346_RS22250 | -
HMR_0382: Palmitoyl Coenzyme A Hydrolase | 11Z,14Z,17Z-Eicosatrienoyl Coenzyme A + H2O => 11,14,17-Eicosatrienoic acid + CoA + H+ | cytosol | 3.1.2.2 | HMPREF9346_RS22250 or HMPREF9346_RS12550 | -
HMR_0414: Palmitoyl Coenzyme A Hydrolase | adrenyl coenzyme A + H2O => adrenic acid + CoA + H+ | cytosol | 3.1.2.2 | HMPREF9346_RS22250 or HMPREF9346_RS12550 | -
PCOAAT: Palmitoyl-CoA:retinol O-acyltransferase | O2 + Palmitoyl-CoA (n-C16:0CoA) + All-trans-Retinol => Retinyl Palmitate + CoA + H2O | cytosol | - | WP_000582978.1 or HMPREF9346_RS14450 or WP_000086722.1 | -
r0641: (5-Glutamyl)-Peptide:Amino-Acid 5-Glutamyltransferase Arachidonic Acid Metabolism | H2O + leukotriene C4(2-) <=> L-glutamate + Leukotriene D4 | cytosol | 3.4.19.14 | WP_000513775.1 or WP_000568423.1 | -

Genes: HMPREF9346_RS14240, WP_000438729.1, WP_000531990.1, HMPREF9346_RS09080, WP_000656027.1, HMPREF9346_RS21245, HMPREF9346_RS10980, WP_000815435.1, HMPREF9346_RS05295, HMPREF9346_RS19030, HMPREF9346_RS19050, HMPREF9346_RS12550, HMPREF9346_RS22250, HMPREF9346_RS15345, HMPREF9346_RS09075, HMPREF9346_RS14245, HMPREF9346_RS19035, WP_000582978.1, HMPREF9346_RS14450, WP_000086722.1, WP_000513775.1, WP_000568423.1